Vitamin B6 metabolism in Lactobacillus crispatus ST1
Subsystem of AGORA2 Lactobacillus crispatus ST1, a genome-scale metabolic model of Lactobacillus crispatus ST1, version 2.01. It holds 7 reactions and 11 genes.
Reactions are grouped by the subsystem they have in other AGORA2 strains.

1. 4-Hydroxy-L-threonine synthase (4HTHRS), EC 4.2.3.1
   H2O + O-Phospho-4-hydroxy-L-threonine → 4-Hydroxy-L-threonine + phosphate  (cytoplasm)
   Genes: thrC [WP_013086457.1] or LCRIS_RS06165

2. Erythrose 4-phosphate dehydrogenase (E4PD), EC 1.2.1.72
   D-Erythrose 4-phosphate + H2O + NAD+ ⇌ 4-Phospho-D-erythronate + 2 H+ + NADH  (cytoplasm)
   Genes: 748671.3.684.peg

3. Pyridoxamine Kinase (PYDAMK), EC 2.7.1.35
   ATP + Pyridoxamine → ADP + H+ + Pyridoxamine 5-phosphate  (cytoplasm)
   Genes: LCRIS_RS05490 or WP_013086455.1 or LCRIS_RS06155

4. Pyridoxamine 5-Phosphate Oxidase (PYAM5POr), EC 1.4.3.5
   H2O + O2 + Pyridoxamine 5-phosphate → Hydrogen peroxide + Ammonium + Pyridoxal 5-phosphate  (cytoplasm)
   Genes: E6A57_RS05570 [WP_005722407.1]

5. Pyridoxal Kinase (PYDXK), EC 2.7.1.35
   ATP + Pyridoxal → ADP + H+ + Pyridoxal 5-phosphate  (cytoplasm)
   Genes: 748671.3.1059_11.peg or 748671.3.1060_11.peg or 748671.3.1063_11.peg or 748671.3.1064_11.peg

6. Pyridoxine Kinase (PYDXNK), EC 2.7.1.35
   ATP + Pyridoxine → ADP + H+ + Pyridoxine 5-phosphate  (cytoplasm)
   Genes: LCRIS_RS05490 or WP_013086455.1 or LCRIS_RS06155

7. pyridoxine 5-phosphate oxidase (anaerboic (PDX5PO2), EC 1.4.3.5
   NAD+ + Pyridoxine 5-phosphate → H+ + NADH + Pyridoxal 5-phosphate  (cytoplasm)